One subsystem of AGORA2 Klebsiella pneumoniae subsp pneumoniae WGLW1, a genome-scale metabolic model of Klebsiella pneumoniae subsp pneumoniae WGLW1, version 2.01: 4 reactions and 2 genes.
Reactions are grouped by the subsystem they have in other AGORA2 strains.

1. Coniferyl aldehyde:NADP oxidoreductase
   Coniferaldehyde + H2O + NADP+ <=> Ferulate + 2 H+ + NADPH  (cytoplasm)
   Genes: WP_002910404.1 or HMPREF1305_RS15350

2. Coniferyl aldehyde:NAD oxidoreductase
   Coniferaldehyde + H2O + NAD+ <=> Ferulate + 2 H+ + NADH  (cytoplasm)
   Genes: HMPREF1305_RS15350 or WP_002910404.1

3. sinapoyl aldehyde:NADP oxidoreductase
   H2O + NADP+ + Sinapaldehyde <=> 2 H+ + NADPH + Sinapate  (cytoplasm)
   Genes: WP_002910404.1 or HMPREF1305_RS15350

4. sinapoyl aldehyde:NAD oxidoreductase
   H2O + NAD+ + Sinapaldehyde <=> 2 H+ + NADH + Sinapate  (cytoplasm)
   Genes: WP_002910404.1 or HMPREF1305_RS15350

Genes: WP_002910404.1, HMPREF1305_RS15350

Subsystem: Phenylpropanoid biosynthesis